Cardiolipin Biosynthesis CL(18:1(9Z)/22:5(4Z,7Z,10Z,13Z,16Z)/18:0/20:2(11Z,14Z)) (SMP0215960, PW217653)

Organism: Homo sapiens
Category: Metabolic

Description
Cardiolipin (CL) is an important component of the inner mitochondrial membrane where it constitutes about 20% of the total lipid composition. It is essential for the optimal function of numerous enzymes that are involved in mitochondrial energy metabolism (Wikipedia). Cardiolipin biosynthesis occurs mainly in the mitochondria, but there also exists an alternative synthesis route for CDP-diacylglycerol that takes place in the endoplasmic reticulum. This second route may supplement this pathway. All membrane-localized enzymes are coloured dark green in the image. First, dihydroxyacetone phosphate (or glycerone phosphate) from glycolysis is used by the cytosolic enzyme glycerol-3-phosphate dehydrogenase [NAD(+)] to synthesize sn-glycerol 3-phosphate. Second, the mitochondrial outer membrane enzyme glycerol-3-phosphate acyltransferase esterifies an acyl-group to the sn-1 position of sn-glycerol 3-phosphate to form 1-acyl-sn-glycerol 3-phosphate (lysophosphatidic acid or LPA). Third, the enzyme 1-acyl-sn-glycerol-3-phosphate acyltransferase converts LPA into phosphatidic acid (PA or 1,2-diacyl-sn-glycerol 3-phosphate) by esterifying an acyl-group to the sn-2 position of the glycerol backbone. PA is then transferred to the inner mitochondrial membrane to continue cardiolipin synthesis. Fourth, magnesium-dependent phosphatidate cytidylyltransferase catalyzes the conversion of PA into CDP-diacylglycerol. Fifth, CDP-diacylglycerol--glycerol-3-phosphate 3-phosphatidyltransferase synthesizes phosphatidylglycerophosphate (PGP). Sixth, phosphatidylglycerophosphatase and protein-tyrosine phosphatase dephosphorylates PGP to form phosphatidylglycerol (PG). Last, cardiolipin synthase catalyzes the synthesis of cardiolipin by transferring a phosphatidyl group from a second CDP-diacylglycerol to PG. It requires a divalent metal cation cofactor.

Reactions among these elements
1. Dihydroxyacetone phosphate + NADH => Glycerol 3-phosphate + NAD; catalysed by Glycerol-3-phosphate dehydrogenase [NAD(+)], cytoplasmic (GPD1)
2. Oleoyl-CoA + Glycerol 3-phosphate => Coenzyme A + LysoPA(18:1(9Z)/0:0); catalysed by Glycerol-3-phosphate acyltransferase (GPAM), glycerol-3-phosphate acyltransferase
3. LysoPA(18:1(9Z)/0:0) + Osbondoyl-CoA => PA(18:1(9Z)/22:5(4Z,7Z,10Z,13Z,16Z)) + Coenzyme A; catalysed by 1-Acyl-sn-glycerol-3-phosphate acyltransferase epsilon (AGPAT5)
4. Cytidine triphosphate + PA(18:1(9Z)/22:5(4Z,7Z,10Z,13Z,16Z)) => Pyrophosphate + CDP-DG(18:1(9Z)/22:5(4Z,7Z,10Z,13Z,16Z)); catalysed by Phosphatidate cytidylyltransferase 2 (CDS2)
5. CDP-DG(18:1(9Z)/22:5(4Z,7Z,10Z,13Z,16Z)) + Glycerol 3-phosphate => PGP(18:1(9Z)/22:5(4Z,7Z,10Z,13Z,16Z)) + Cytidine monophosphate; catalysed by CDP-diacylglycerol--glycerol-3-phosphate 3-phosphatidyltransferase, mitochondrial (PGS1)

Proteins
Glycerol-3-phosphate dehydrogenase [NAD(+)], cytoplasmic (GPD1, P21695); 1-Acyl-sn-glycerol-3-phosphate acyltransferase epsilon (AGPAT5, Q9NUQ2); Phosphatidate cytidylyltransferase 2 (CDS2, O95674); CDP-diacylglycerol--glycerol-3-phosphate 3-phosphatidyltransferase, mitochondrial (PGS1, Q32NB8); Phosphatidylglycerophosphatase and protein-tyrosine phosphatase 1 (PTPMT1, Q8WUK0); Cardiolipin synthase (CRLS1, Q9UJA2); Glycerol-3-phosphate acyltransferase

Genes in the diagram
GPAM

Metabolites
CDP-DG(18:1(9Z)/22:5(4Z,7Z,10Z,13Z,16Z)); Coenzyme A; Cytidine monophosphate; Cytidine triphosphate; Dihydroxyacetone phosphate; Glycerol 3-phosphate; Hydrogen Ion; LysoPA(18:1(9Z)/0:0); NAD; NADH; Oleoyl-CoA; Osbondoyl-CoA; PA(18:1(9Z)/22:5(4Z,7Z,10Z,13Z,16Z)); PG(16:0/16:0); PGP(18:1(9Z)/22:5(4Z,7Z,10Z,13Z,16Z)); Phosphate; Pyrophosphate; Water

References
PMID 16678169, PMID 21173190, PMID 22409430, PMID 18238778, PMID 24549054, PMID 7772607, PMID 14702039, PMID 17974005